AGORA2 Streptococcus pneumoniae ST556: Reactions with no subsystem
Organism: Streptococcus pneumoniae ST556
4 reactions and 5 genes.

1. ATP synthase (four protons for one ATP) (ATPS4), EC 3.6.3.14
   ADP [cytosol] + 4 H+ [extracellular space] + phosphate [cytosol] -> ATP [cytosol] + H2O [cytosol] + 3 H+ [cytosol]
   Genes: MYY_RS07385 and MYY_RS07380 and unknown gene and MYY_RS07390 and unknown gene and MYY_RS07400 and unknown genes and MYY_RS07395

2. Trimethylamine N-oxide reductase (menaquinol 8) (TMAOR1), EC 1.6.6.9
   H+ + Menaquinol 8 + Trimethylamine N-oxide -> H2O + Menaquinone 8 + trimethylamine  (cytosol)

3. bio1
   0.0079397 10-Formyltetrahydrofolate + 0.0079397 2-Demethylmenaquinone 8 + 0.0079397 5-Methyltetrahydrofolate + 0.0079397 acyl carrier protein + 0.0018061 Peptidoglycan polymer (n subunits) + 0.0079397 Adenosylcobalamin + 0.0018061 Anteisoheptadecanoyllipoteichoic acid (n=24), linked, unsubstituted + 0.0018061 Anteisoheptadecanoyllipoteichoic acid (n=24), linked, N-acetyl-D-glucosamine + 0.0018061 Anteisoheptadecanoyllipoteichoic acid (n=24), linked, D-alanine substituted + 0.0018061 Anteisoheptadecanoyllipoteichoic acid (n=24), linked, glucose substituted + 0.26756 L-alanine + 0.0079397 S-Adenosyl-L-methionine + 0.1934 L-arginine + 0.14833 L-asparagine + 0.14833 L-aspartate + 41.2914 ATP + 0.0079397 calcium(2+) + 0.0079397 Chloride + 0.0085871 cardiolipin (tetraoctadecanoyl, n-C18:0) + 0.0085871 cardiolipin (14-methyl-hexadecanoyl, anteiso-C17) + 0.0085871 cardiolipin (15-methyl-hexadecanoyl, iso-C17) + 0.0079397 CoA + 0.0079397 Co2+ + 0.026124 CTP + 0.0079397 Cu2+ + 0.056954 L-cysteine + 0.016206 dATP + 0.01067 dCTP + 0.01067 dGTP + DNA replication + 0.016206 dTTP + 0.0079397 FAD + 0.0079397 Fe2+ + 0.0079397 Fe3+ + 0.261 L-glutamine + 0.261 L-glutamate + 0.40933 Glycine + 0.0018061 glycerol teichoic acid (n=45), linked, unsubstituted + 0.0018061 glycerol teichoic acid (n=45), linked, D-ala substituted + 0.0018061 glycerol teichoic acid (n=45), linked, glucose substituted + 0.0079397 Reduced glutathione + 0.042403 GTP + 41.257 H+ + 0.081948 L-histidine + 0.0018061 Isoheptadecanoyllipoteichoic acid (n=24), linked, unsubstituted + 0.0018061 Isoheptadecanoyllipoteichoic acid (n=24), linked, N-acetyl-D-glucosamine + 0.0018061 Isoheptadecanoyllipoteichoic acid (n=24), linked, D-alanine substituted + 0.0018061 Isoheptadecanoyllipoteichoic acid (n=24), linked, glucose substituted + 0.27043 L-isoleucine + 0.0079397 potassium + 0.34746 L-leucine + 0.3237 L-lysine + 0.1135 L-methionine + 0.0079397 magnesium + 0.0079397 Mn2+ + 0.0079397 Menaquinone 8 + 0.0079397 NAD+ + 0.0079397 NADP+ + 0.0085871 phosphatidylethanolamine (dioctadecanoyl, n-C18:0) + 0.0085871 Phosphatidylethanolamine (14-methyl-hexadecanoyl, anteiso-C17) + 0.0085871 Phosphatidylethanolamine (15-methyl-hexadecanoyl, iso-C17) + 0.0085871 Phosphatidylglycerol (dioctadecanoyl, n-C18:0) + 0.0085871 Phosphatidylglycerol (14-methyl-hexadecanoyl, anteiso-C17) + 0.0085871 Phosphatidylglycerol (15-methyl-hexadecanoyl, iso-C17) + 0.17619 L-phenylalanine + 0.0079397 Protoheme + 0.16103 L-proline + Protein biosynthesis + 0.0079397 Putrescine + 0.0079397 Pyridoxal 5-phosphate + 0.0079397 Ubiquinone-8 + 0.0079397 Riboflavin + RNA transcription + 0.21675 L-serine + 0.0079397 Siroheme + 0.0079397 sulfate + 0.0079397 Spermidine + 0.0018061 Stearoyllipoteichoic acid (n=24), linked, unsubstituted + 0.0018061 Stearoyllipoteichoic acid (n=24), linked, N-acetyl-D-glucosamine + 0.0018061 Stearoyllipoteichoic acid (n=24), linked, D-alanine substituted + 0.0018061 Stearoyllipoteichoic acid (n=24), linked, glucose substituted + 0.0018061 minor teichoic acid (acetylgalactosamine glucose phosphate, n=30) + 0.0079397 5,6,7,8-Tetrahydrofolate + 0.0079397 Thiamine diphosphate + 0.18684 L-threonine + 0.054496 L-tryptophan + 0.11104 L-tyrosine + 0.0018061 Undecaprenyl diphosphate + 0.028225 UTP + 0.30772 L-valine + 0.0079397 Zinc -> 0.0072242 Peptidoglycan polymer (n-1 subunits) + 41.257 ADP + 0.0079397 apoprotein + Produced biomass + 0.0079397 Cobinamide + 0.0079397 5,6-Dimethylbenzimidazole + 45.354 H2O + 41.2491 phosphate + 0.1849 Diphosphate  (cytosol)

4. Trimethylamine N-oxide reductase (demethylmenaquinol 8) (TMAOR2), EC 1.6.6.9
   2-Demethylmenaquinol 8 + H+ + Trimethylamine N-oxide -> 2-Demethylmenaquinone 8 + H2O + trimethylamine  (cytosol)

Genes: MYY_RS07385, MYY_RS07380, MYY_RS07390, MYY_RS07400, MYY_RS07395